Model Exported from COBRA Toolbox (emilpaulitz/PCM): MetaCyc:trans-zeatin biosynthesis
Organism: an organism or community that the file does not name
3 reactions and 1 gene.

reaction | equation | compartment | EC | gene rule | PMID
2-isopentenyl-diphosphate:AMP delta2-isopentenyltransferase | Adenosine 5-monophosphate + 2 H+, proton + Dimethylallyl_diphosphate → Diphosphate, Pyrophosphate + N6-Prenyladenosine 5'-phosphate | chloroplast | 2.5.1.27 | - | -
dimethylallyl-diphosphate:ATP dimethylallyltransferase | Adenosine 5-triphosphate + 4 H+, proton + Dimethylallyl_diphosphate → Diphosphate, Pyrophosphate + N6-Prenyladenosine 5'-triphosphate | chloroplast | 2.5.1.112 | ATCol_0_1G32660 | -
dimethylallyl-diphosphate:ADP dimethylallyltransferase | Adenosine 5-diphosphate + 3 H+, proton + Dimethylallyl_diphosphate → Diphosphate, Pyrophosphate + N6-Prenyladenosine 5'-diphosphate | chloroplast | 2.5.1.112 | ATCol_0_1G32660 | -